A KEGG organism pathway
Organism: Xanthomonas oryzae pv. oryzae KACC 10331 (Prokaryotes > Bacteria > other Gammaproteobacteria > Xanthomonas)
Genes are placed on KEGG's reference pathway by orthology. The organism may not use every step.

Reactions:
- trans-Cinnamate => cis-3-(3-Carboxyethenyl)-3,5-cyclohexadiene-1,2-diol. trans-Cinnamate + Oxygen + NADH + H+ <=> cis-3-(3-Carboxyethenyl)-3,5-cyclohexadiene-1,2-diol + NAD+ (R06783, EC 1.14.12.19). Catalysed by 3-phenylpropionate/trans-cinnamate dioxygenase ferredoxin component: bedB (XOO1400).
- 2-Oxo-2,3-dihydrofuran-5-acetate => 3-Oxoadipate. 2-Oxo-2,3-dihydrofuran-5-acetate + H2O <=> 3-Oxoadipate (R02991, EC 3.1.1.24). Catalysed by 3-oxoadipate enol-lactonase: catD (XOO0485).
- 3,4-Dihydroxybenzoate => 3-Carboxy-cis,cis-muconate. 3,4-Dihydroxybenzoate + Oxygen <=> 3-Carboxy-cis,cis-muconate (R01631, EC 1.13.11.3). Catalysed by protocatechuate 3,4-dioxygenase, alpha subunit: pcaG (XOO0483); protocatechuate 3,4-dioxygenase, beta subunit: pcaH (XOO0482).
- 3-Carboxy-cis,cis-muconate => 2-Carboxy-2,5-dihydro-5-oxofuran-2-acetate. 2-Carboxy-2,5-dihydro-5-oxofuran-2-acetate <=> 3-Carboxy-cis,cis-muconate (R03307, EC 5.5.1.2). Catalysed by 3-carboxy-cis,cis-muconate cycloisomerase: pcaB (XOO0484).
- 2-Carboxy-2,5-dihydro-5-oxofuran-2-acetate => 2-Oxo-2,3-dihydrofuran-5-acetate. 2-Carboxy-2,5-dihydro-5-oxofuran-2-acetate <=> 2-Oxo-2,3-dihydrofuran-5-acetate + CO2 (R03470, EC 4.1.1.44). Catalysed by 4-carboxymuconolactone decarboxylase: pcaC (XOO0486).
- epsilon-Caprolactone => 6-Hydroxyhexanoic acid. epsilon-Caprolactone + H2O <=> 6-Hydroxyhexanoic acid (R03751, EC 3.1.1.17). Catalysed by gluconolactonase: gnl (XOO4276).
- Phenylpropanoate => cis-3-(Carboxy-ethyl)-3,5-cyclo-hexadiene-1,2-diol. Phenylpropanoate + Oxygen + NADH + H+ <=> cis-3-(Carboxy-ethyl)-3,5-cyclo-hexadiene-1,2-diol + NAD+ (R06782, EC 1.14.12.19). Catalysed by 3-phenylpropionate/trans-cinnamate dioxygenase ferredoxin component: bedB.
- 1-Hydroxymethylnaphthalene => 1-Naphthaldehyde. 1-Hydroxymethylnaphthalene + NAD+ <=> 1-Naphthaldehyde + NADH + H+ (R06917, EC 1.1.1.1). Catalysed by S-(hydroxymethyl)glutathione dehydrogenase / alcohol dehydrogenase: AdhC (XOO3867).
- (2-Naphthyl)methanol => 2-Naphthaldehyde. (2-Naphthyl)methanol + NAD+ <=> 2-Naphthaldehyde + NADH + H+ (R06927, EC 1.1.1.1). Catalysed by S-(hydroxymethyl)glutathione dehydrogenase / alcohol dehydrogenase: AdhC.

Name of this pathway: Degradation of aromatic compounds - Xanthomonas oryzae pv. oryzae KACC 10331
KEGG pathway xoo01220
Class: Pathway map
